Pathway: Naphthalene degradation - Streptococcus agalactiae NGBS061
KEGG pathway sage00626
Organism: Streptococcus agalactiae NGBS061 (Prokaryotes > Bacteria > Bacilli > Streptococcus)
Projected from a reference pathway through KEGG orthologs, so not all of it need apply to this organism.
Class: Metabolism > Xenobiotics biodegradation and metabolism

## Reactions
  1-Hydroxymethylnaphthalene => 1-Naphthaldehyde. 1-Hydroxymethylnaphthalene + NAD+ <=> 1-Naphthaldehyde + NADH + H+ (R06917, EC 1.1.1.1). Catalysed by acetaldehyde dehydrogenase / alcohol dehydrogenase: EN72_00445; alcohol dehydrogenase, propanol-preferring: adhP (EN72_00450).
  (2-Naphthyl)methanol => 2-Naphthaldehyde. (2-Naphthyl)methanol + NAD+ <=> 2-Naphthaldehyde + NADH + H+ (R06927, EC 1.1.1.1). Catalysed by acetaldehyde dehydrogenase / alcohol dehydrogenase: EN72_00445; alcohol dehydrogenase, propanol-preferring: adhP.
